Exchange and demand reactions in Lacticaseibacillus rhamnosus
Subsystem of Lactobacillus rhamnosus strain Lrh44 (Tjmoutinho/Lactobacillus), a genome-scale metabolic model of Lacticaseibacillus rhamnosus. It holds 106 reactions.

Boundary reactions, extracellular, both ways: H+; L-methionine R-oxide; Pb; Glycine; L-alanylglycine; ala-L-Thr-L; ala-L-glu-L; Salicin; Cd2+; GLUM; D-Fructose; Glycerol-3-phosphate; H2O; Cu2+; D-Mannitol; Cys-Gly; GLCN; NH3; hexanesulfonate; Fe2+; Maltose; Glycerol; Gly-Met; Phosphate; L-Methionine; Choline sulfate; Zn2+; Choline; ala-L-asp-L; Sucrose; Melibiose; ethanesulfonate; Dulcose; Taurine; Gly-Phe; D-Serine; L-Serine; Xylose; D-Methionine; N-Acetyl-D-glucosamine; Butyro-betaine; Gly-Cys; Ursin; LACT; XAN; Gly-Gln; Riboflavin; Amylotriose; Sorbitol; D-Alanine; Mg; D-Mannose; Thyminose; Isethionate; butanesulfonate; L-Lysine; BET; Gly-Tyr; fe3; Na+; Mn2+; Co2+; ARSENOBETAINE; L-Methionine S-oxide; Hg2+; Ala-Leu; L-Cysteate; gly-asp-L; D-Glucose; MOPS; TRHL; D-Ribose; crotonobetaine; Sulfoacetate; gly-pro-L; Maltohexaose; Gly-Leu; O2; gly-glu-L; methanesulfonate; Ala-Gln; Uracil; L-Glutamine; met-L-ala-L; gly-asn-L; K+; Ala-His; Thiamin; CELB; L-Inositol; CO2; L-Tryptophan; L-Valine; Menaquinone 7; Ca2+; Sulfate; L-Isoleucine; Heme; Folate; CoA; ocdca; Spermidine; Cl-; L-Arginine; Nicotinamide ribonucleotide.
Boundary reactions, cytosol, both ways: Biomass.